A KEGG organism pathway
Organism: Bacillus anthracis HYU01 (Prokaryotes > Bacteria > Bacilli > Bacillus)
Projected from a reference pathway through KEGG orthologs, so not all of it need apply to this organism.

Reactions
- Propanoyl-CoA <=> Propenoyl-CoA. Electron-transferring flavoprotein + Propanoyl-CoA <=> Reduced electron-transferring flavoprotein + Propenoyl-CoA (R04432, EC 1.3.8.1). Catalysed by butyryl-CoA dehydrogenase: HYU01_27280.
- 3-Oxopropanoate => Acetyl-CoA. 3-Oxopropanoate + CoA + NAD+ <=> Acetyl-CoA + CO2 + NADH + H+ (R00705, EC 1.2.1.18, 1.2.1.27). Catalysed by malonate-semialdehyde dehydrogenase (acetylating) / methylmalonate-semialdehyde dehydrogenase: HYU01_12475, HYU01_11720.
- 3-Oxopropanoate => Acetyl-CoA. 3-Oxopropanoate + CoA + NADP+ <=> Acetyl-CoA + CO2 + NADPH + H+ (R00706, EC 1.2.1.18). Catalysed by malonate-semialdehyde dehydrogenase (acetylating) / methylmalonate-semialdehyde dehydrogenase: HYU01_12475, HYU01_11720.
- (S)-Methylmalonyl-CoA <=> (R)-Methylmalonyl-CoA. (R)-Methylmalonyl-CoA <=> (S)-Methylmalonyl-CoA (R02765, EC 5.1.99.1). Catalysed by methylmalonyl-CoA/ethylmalonyl-CoA epimerase: HYU01_09585.
- 2-Methylcitrate => (Z)-But-2-ene-1,2,3-tricarboxylate. 2-Methylcitrate <=> (Z)-But-2-ene-1,2,3-tricarboxylate + H2O (R04424, EC 4.2.1.79). Catalysed by 2-methylcitrate dehydratase: prpD (HYU01_11700).
- (2S,3R)-3-Hydroxybutane-1,2,3-tricarboxylate <=> Succinate. (2S,3R)-3-Hydroxybutane-1,2,3-tricarboxylate <=> Pyruvate + Succinate (R00409, EC 4.1.3.30). Catalysed by methylisocitrate lyase: HYU01_11705.
- Propanoyl-CoA <=> Propionyladenylate. Propionyladenylate + CoA <=> AMP + Propanoyl-CoA (R00926, EC 6.2.1.1). Catalysed by acetyl-CoA synthetase: HYU01_12670, HYU01_23860, HYU01_23945.
- Propionyladenylate <=> Propanoate. ATP + Propanoate <=> Diphosphate + Propionyladenylate (R01354, EC 6.2.1.1). Catalysed by acetyl-CoA synthetase: HYU01_12670, HYU01_23860, HYU01_23945.
- Propanoyl phosphate <=> Propanoyl-CoA. Propanoyl-CoA + Orthophosphate <=> Propanoyl phosphate + CoA (R00921, EC 2.3.1.8). Catalysed by phosphate acetyltransferase: eutD (HYU01_27510).
- 2-Oxobutanoate <=> Propanoyl-CoA. 2-Oxobutanoate + CoA <=> Propanoyl-CoA + Formate (R06987, EC 2.3.1.54). Catalysed by formate C-acetyltransferase: HYU01_02710.
- Thiamin diphosphate + 2-Oxobutanoate => 2-(alpha-Hydroxypropyl)thiamine diphosphate. 2-Oxobutanoate + Thiamin diphosphate <=> 2-(alpha-Hydroxypropyl)thiamine diphosphate + CO2 (R10996, EC 1.2.4.4). Catalysed by 2-oxoisovalerate dehydrogenase E1 component subunit alpha: HYU01_21400; 2-oxoisovalerate dehydrogenase E1 component subunit beta: HYU01_21395.
- 2-(alpha-Hydroxypropyl)thiamine diphosphate + Enzyme N6-(lipoyl)lysine <=> Enzyme N6-(S-propyldihydrolipoyl)lysine + Thiamin diphosphate (R10997, EC 1.2.4.4). Catalysed by 2-oxoisovalerate dehydrogenase E1 component subunit alpha: HYU01_21400; 2-oxoisovalerate dehydrogenase E1 component subunit beta: HYU01_21395.
- Enzyme N6-(S-propyldihydrolipoyl)lysine => Enzyme N6-(dihydrolipoyl)lysine + Propanoyl-CoA. Propanoyl-CoA + Enzyme N6-(dihydrolipoyl)lysine <=> CoA + Enzyme N6-(S-propyldihydrolipoyl)lysine (R10998, EC 2.3.1.168). Catalysed by 2-oxoisovalerate dehydrogenase E2 component (dihydrolipoyl transacylase): HYU01_21390.
- Enzyme N6-(dihydrolipoyl)lysine => Enzyme N6-(lipoyl)lysine. Enzyme N6-(dihydrolipoyl)lysine + NAD+ <=> Enzyme N6-(lipoyl)lysine + NADH + H+ (R07618, EC 1.8.1.4). Catalysed by dihydrolipoyl dehydrogenase: acoL (HYU01_13750), HYU01_20445, HYU01_21405.
- Propanoate <=> Propanoyl phosphate. ATP + Propanoate <=> ADP + Propanoyl phosphate (R01353, EC 2.7.2.1). Catalysed by acetate kinase: HYU01_23820.
- Propenoyl-CoA => Propanoyl-CoA. Propanoyl-CoA + NADP+ <=> Propenoyl-CoA + NADPH + H+ (R00919, EC 1.3.1.-). Catalysed by acrylyl-CoA reductase (NADPH): HYU01_04285.
- beta-Alanine <=> 3-Oxopropanoate. beta-Alanine + 2-Oxoglutarate <=> 3-Oxopropanoate + L-Glutamate (R00908, EC 2.6.1.19). Catalysed by 4-aminobutyrate aminotransferase / (S)-3-amino-2-methylpropionate transaminase / 5-aminovalerate transaminase: HYU01_01755.
- Acetyl-CoA => Malonyl-CoA. ATP + Acetyl-CoA + HCO3- <=> ADP + Orthophosphate + Malonyl-CoA (R00742, EC 6.4.1.2). Catalysed by acetyl-CoA carboxylase, biotin carboxylase subunit: HYU01_12645, HYU01_21510; acetyl-CoA carboxylase carboxyl transferase subunit alpha: HYU01_23615; acetyl-CoA carboxylase carboxyl transferase subunit beta: HYU01_23620; acetyl-CoA carboxylase biotin carboxyl carrier protein: HYU01_12650, HYU01_21515.
- (S)-Methylmalonate semialdehyde => Propanoyl-CoA. (S)-Methylmalonate semialdehyde + CoA + NAD+ <=> Propanoyl-CoA + CO2 + NADH + H+ (R00935, EC 1.2.1.27). Catalysed by malonate-semialdehyde dehydrogenase (acetylating) / methylmalonate-semialdehyde dehydrogenase: HYU01_12475, HYU01_11720.
- Succinate <=> Succinyl-CoA. ATP + Succinate + CoA <=> ADP + Orthophosphate + Succinyl-CoA (R00405, EC 6.2.1.5). Catalysed by succinyl-CoA synthetase alpha subunit: HYU01_19415; succinyl-CoA synthetase beta subunit: sucC (HYU01_19420).
- 2-Hydroxybutanoic acid <=> 2-Oxobutanoate. 2-Hydroxybutanoic acid + NAD+ <=> 2-Oxobutanoate + NADH + H+ (R01000, EC 1.1.1.27). Catalysed by L-lactate dehydrogenase: HYU01_09645, HYU01_24955, ldh (HYU01_25620).
- Glycerone phosphate => Methylglyoxal. Glycerone phosphate <=> Methylglyoxal + Orthophosphate (R01016, EC 4.2.3.3). Catalysed by methylglyoxal synthase: HYU01_07875.
- (S)-Lactaldehyde <=> Methylglyoxal. (S)-Lactaldehyde + NADP+ <=> Methylglyoxal + NADPH + H+ (R02260, EC 1.1.1.283). Catalysed by methylglyoxal/glyoxal reductase: HYU01_21095, HYU01_16885, HYU01_01090, HYU01_25950.

The pathway described above: Propanoate metabolism - Bacillus anthracis HYU01
KEGG pathway banh00640
Class: Metabolism > Carbohydrate metabolism

Modules complete in this genome
- Methylcitrate cycle (M00982)
